Isoprenoid Biosynthesis in Bordetella pertussis Tohama I
Subsystem of Bordetella_pertussis_Tohama_I_SEED_model (yw595/SEED), a genome-scale metabolic model of Bordetella pertussis Tohama I. It holds 3 reactions and 2 genes.

1. MECDPDH
   NADH + H+ + 2-C-methyl-D-erythritol2-4-cyclodiphosphate -> H2O + NAD + 1-Hydroxy-2-methyl-2-butenyl 4-diphosphate  (cytosol)
   Genes: peg.1921

2. 1-hydroxy-2-methyl-2-(E)-butenyl 4-diphosphate reductase (ipdp), EC 1.17.1.2
   NADH + H+ + 1-Hydroxy-2-methyl-2-butenyl 4-diphosphate -> H2O + NAD + Isopentenyldiphosphate  (cytosol)
   Genes: peg.1087

3. 1-hydroxy-2-methyl-2-(E)-butenyl 4-diphosphate reductase (dmpp), EC 1.17.1.2
   NADH + H+ + 1-Hydroxy-2-methyl-2-butenyl 4-diphosphate -> H2O + NAD + DMAPP  (cytosol)
   Genes: peg.1087